One subsystem of AGORA2 Stenotrophomonas maltophilia EPM1, a genome-scale metabolic model of Stenotrophomonas maltophilia EPM1, version 2.01: 157 reactions and 60 genes (part 2 of 2).

- CDP-1,2-dianteisopentadecanoylglycerol (12-methyl-tetradecanoyl, anteiso-C15) + Glycerol 3-phosphate → CMP + proton + Phosphatidylglycerophosphate (12-methyl-tetradecanoyl, anteiso-C15) in the cytosol. anteisopentadecanoyl-CDPdiacylglycerolsn-glycerol-3-phosphate 3-phosphatidyltransferase (EC 2.7.8.5), encoded by EPM1_RS13375 or EPM1_RS02075 or WP_005414658.1 or WP_005412825.1. MetaNetX MNXR28720.
- Water + Phosphatidylglycerophosphate (12-methyl-tetradecanoyl, anteiso-C15) → Phosphatidylglycerol (12-methyl-tetradecanoyl, anteiso-C15) + hydrogenphosphate in the cytosol. anteisopentadecanoyl-Phosphatidylglycerophosphate phosphohydrolase (EC 3.1.3.27), encoded by WP_005412365.1 or EPM1_RS16530. MetaNetX MNXR28726.
- CDP-1,2-dianteisopentadecanoylglycerol (12-methyl-tetradecanoyl, anteiso-C15) + L-serine → CMP + proton + Phosphatidylserine (12-methyl-tetradecanoyl, anteiso-C15) in the cytosol. anteisopentadecanoyl-CDPdiacylglycerol-serine O-phosphatidyltransferase (EC 2.7.8.8), encoded by EPM1_RS17900 or EPM1_RS07780 or WP_014647547.1 or WP_005408007.1. MetaNetX MNXR28687.
- proton + Phosphatidylserine (12-methyl-tetradecanoyl, anteiso-C15) → Carbon dioxide + Phosphatidylethanolamine (12-methyl-tetradecanoyl, anteiso-C15) in the cytosol. anteisopentadecanoyl-phosphatidylserine decarboxylase (EC 4.1.1.65), encoded by WP_005414091.1 or EPM1_RS05890. MetaNetX MNXR28693.
- fa12coa,Anteiso-C17:0 CoA Anteisoheptadecanoyl-CoA + Glycerol 3-phosphate → 1-anteisoheptadecanoyl-sn-glycerol 3-phosphate (14-methyl-hexadecanoyl, anteiso-C17) + Coenzyme A in the cytosol. anteisoheptadecanoyl-glycerol-3-phosphate O-acyltransferase (EC 2.3.1.15), encoded by EPM1_RS20115. MetaNetX MNXR28663.
- 1-anteisoheptadecanoyl-sn-glycerol 3-phosphate (14-methyl-hexadecanoyl, anteiso-C17) + fa12coa,Anteiso-C17:0 CoA Anteisoheptadecanoyl-CoA → Coenzyme A + 1,2-dianteisoheptadecanoyl-sn-glycerol 3-phosphate (14-methyl-hexadecanoyl, anteiso-C17) in the cytosol. anteisoheptadecanoyl-1-acylglycerol-3-phosphate O-acyltransferase (EC 2.3.1.51), encoded by K7574_RS18760 or EPM1_RS02095. MetaNetX MNXR28671.
- CTP + proton + 1,2-dianteisoheptadecanoyl-sn-glycerol 3-phosphate (14-methyl-hexadecanoyl, anteiso-C17) → CDP-1,2-dianteisoheptadecanoylglycerol (14-methyl-hexadecanoyl, anteiso-C17) + Diphosphate in the cytosol. anteisoheptadecanoyl-phosphatidate cytidylyltransferase (EC 2.7.7.41), encoded by EPM1_RS14095 or K7574_RS18755 or EPM1_RS02100 or WP_005412740.1. MetaNetX MNXR80502.
- CDP-1,2-dianteisoheptadecanoylglycerol (14-methyl-hexadecanoyl, anteiso-C17) + Glycerol 3-phosphate → CMP + proton + Phosphatidylglycerophosphate (14-methyl-hexadecanoyl, anteiso-C17) in the cytosol. anteisoheptadecanoyl-CDPdiacylglycerolsn-glycerol-3-phosphate 3-phosphatidyltransferase (EC 2.7.8.5), encoded by EPM1_RS13375 or WP_005414658.1 or EPM1_RS02075 or WP_005412825.1. MetaNetX MNXR28717.
- Water + Phosphatidylglycerophosphate (14-methyl-hexadecanoyl, anteiso-C17) → Phosphatidylglycerol (14-methyl-hexadecanoyl, anteiso-C17) + hydrogenphosphate in the cytosol. anteisoheptadecanoyl-Phosphatidylglycerophosphate phosphohydrolase (EC 3.1.3.27), encoded by EPM1_RS16530 or WP_005412365.1. MetaNetX MNXR28723.
- CDP-1,2-dianteisoheptadecanoylglycerol (14-methyl-hexadecanoyl, anteiso-C17) + L-serine → CMP + proton + Phosphatidylserine (14-methyl-hexadecanoyl, anteiso-C17) in the cytosol. anteisoheptadecanoyl-CDPdiacylglycerol-serine O-phosphatidyltransferase (EC 2.7.8.8), encoded by EPM1_RS17900 or EPM1_RS07780 or WP_014647547.1 or WP_005408007.1. MetaNetX MNXR28684.
- proton + Phosphatidylserine (14-methyl-hexadecanoyl, anteiso-C17) → Carbon dioxide + Phosphatidylethanolamine (14-methyl-hexadecanoyl, anteiso-C17) in the cytosol. anteisoheptadecanoyl-phosphatidylserine decarboxylase (EC 4.1.1.65), encoded by EPM1_RS05890 or WP_005414091.1. MetaNetX MNXR28690.
- Glycerol 3-phosphate + proton + fa1coa,Iso-C14:0 CoA Isotetradecanoyl-CoA → 1-isotetradecanoyl-sn-glycerol 3-phosphate (12-methyl-tridecanoyl, iso-C14) + Coenzyme A in the cytosol. isotetradecanoyl-glycerol-3-phosphate O-acyltransferase (EC 2.3.1.15), encoded by EPM1_RS20115. MetaNetX MNXR28664.
- 1-isotetradecanoyl-sn-glycerol 3-phosphate (12-methyl-tridecanoyl, iso-C14) + fa1coa,Iso-C14:0 CoA Isotetradecanoyl-CoA → Coenzyme A + proton + 1,2-diisotetradecanoyl-sn-glycerol 3-phosphate (12-methyl-tridecanoyl, iso-C14) in the cytosol. isotetradecanoyl-1-acylglycerol-3-phosphate O-acyltransferase (EC 2.3.1.51), encoded by K7574_RS18760 or EPM1_RS02095. MetaNetX MNXR28673.
- CTP + proton + 1,2-diisotetradecanoyl-sn-glycerol 3-phosphate (12-methyl-tridecanoyl, iso-C14) → CDP-1,2-diisotetradecanoylglycerol (12-methyl-tridecanoyl, iso-C14) + Diphosphate in the cytosol. isotetradecanoyl-phosphatidate cytidylyltransferase (EC 2.7.7.41), encoded by K7574_RS18755 or EPM1_RS14095 or EPM1_RS02100 or WP_005412740.1. MetaNetX MNXR80503.
- CDP-1,2-diisotetradecanoylglycerol (12-methyl-tridecanoyl, iso-C14) + Glycerol 3-phosphate → CMP + proton + Phosphatidylglycerophosphate (12-methyltridecanoyl, iso-C14) in the cytosol. isotetradecanoyl-CDPdiacylglycerolsn-glycerol-3-phosphate 3-phosphatidyltransferase (EC 2.7.8.5), encoded by WP_005412825.1 or WP_005414658.1 or EPM1_RS02075 or EPM1_RS13375. MetaNetX MNXR28718.
- Water + Phosphatidylglycerophosphate (12-methyltridecanoyl, iso-C14) → Phosphatidylglycerol (12-methyltridecanoyl, iso-C14) + hydrogenphosphate in the cytosol. isotetradecanoyl-Phosphatidylglycerophosphate phosphohydrolase (EC 3.1.3.27), encoded by WP_005412365.1 or EPM1_RS16530. MetaNetX MNXR28724.
- CDP-1,2-diisotetradecanoylglycerol (12-methyl-tridecanoyl, iso-C14) + L-serine → CMP + proton + Phosphatidylserine (12-methyl-tridecanoyl, iso-C14) in the cytosol. isotetradecanoyl-CDPdiacylglycerol-serine O-phosphatidyltransferase (EC 2.7.8.8), encoded by EPM1_RS07780 or EPM1_RS17900 or WP_005408007.1 or WP_014647547.1. MetaNetX MNXR28685.
- proton + Phosphatidylserine (12-methyl-tridecanoyl, iso-C14) → Carbon dioxide + Phosphatidylethanolamine (12-methyl-tridecanoyl, iso-C14) in the cytosol. isotetradecanoyl-phosphatidylserine decarboxylase (EC 4.1.1.65), encoded by WP_005414091.1 or EPM1_RS05890. MetaNetX MNXR28691.
- Glycerol 3-phosphate + proton + fa3coa,Iso-C15:0 CoA Isopentadecanoyl-CoA → 1-isopentadecanoyl-sn-glycerol 3-phosphate (13-methyl-tetradecanoyl, iso-C15) + Coenzyme A in the cytosol. isopentadecanoyl-glycerol-3-phosphate O-acyltransferase (EC 2.3.1.15), encoded by EPM1_RS20115. MetaNetX MNXR28665.
- 1-isopentadecanoyl-sn-glycerol 3-phosphate (13-methyl-tetradecanoyl, iso-C15) + fa3coa,Iso-C15:0 CoA Isopentadecanoyl-CoA → Coenzyme A + proton + 1,2-diisopentadecanoyl-sn-glycerol 3-phosphate (13-methyl-tetradecanoyl, iso-C15) in the cytosol. isopentadecanoyl-1-acylglycerol-3-phosphate O-acyltransferase (EC 2.3.1.51), encoded by K7574_RS18760 or EPM1_RS02095. MetaNetX MNXR28674.
- CTP + proton + 1,2-diisopentadecanoyl-sn-glycerol 3-phosphate (13-methyl-tetradecanoyl, iso-C15) → CDP-1,2-diisopentadecanoylglycerol (13-methyl-tetradecanoyl, iso-C15) + Diphosphate in the cytosol. isopentadecanoyl-phosphatidate cytidylyltransferase (EC 2.7.7.41), encoded by WP_005412740.1 or K7574_RS18755 or EPM1_RS14095 or EPM1_RS02100. MetaNetX MNXR80504.
- CDP-1,2-diisopentadecanoylglycerol (13-methyl-tetradecanoyl, iso-C15) + Glycerol 3-phosphate → CMP + proton + Phosphatidylglycerophosphate (13-methyltetradecanoyl, iso-C15) in the cytosol. isopentadecanoyl-CDPdiacylglycerolsn-glycerol-3-phosphate 3-phosphatidyltransferase (EC 2.7.8.5), encoded by WP_005412825.1 or EPM1_RS13375 or EPM1_RS02075 or WP_005414658.1. MetaNetX MNXR28719.
- Water + Phosphatidylglycerophosphate (13-methyltetradecanoyl, iso-C15) → Phosphatidylglycerol (13-methyltetradecanoyl, iso-C15) + hydrogenphosphate in the cytosol. isopentadecanoyl-Phosphatidylglycerophosphate phosphohydrolase (EC 3.1.3.27), encoded by EPM1_RS16530 or WP_005412365.1. MetaNetX MNXR28725.
- CDP-1,2-diisopentadecanoylglycerol (13-methyl-tetradecanoyl, iso-C15) + L-serine → CMP + proton + Phosphatidylserine (13-methyl-tetradecanoyl, iso-C15) in the cytosol. isopentadecanoyl-CDPdiacylglycerol-serine O-phosphatidyltransferase (EC 2.7.8.8), encoded by EPM1_RS17900 or EPM1_RS07780 or WP_014647547.1 or WP_005408007.1. MetaNetX MNXR28686.
- proton + Phosphatidylserine (13-methyl-tetradecanoyl, iso-C15) → Carbon dioxide + Phosphatidylethanolamine (13-methyl-tetradecanoyl, iso-C15) in the cytosol. isopentadecanoyl-phosphatidylserine decarboxylase (EC 4.1.1.65), encoded by WP_005414091.1 or EPM1_RS05890. MetaNetX MNXR28692.
- Glycerol 3-phosphate + proton + fa6coa,Iso-C16:0 CoA Isohexadecanoyl-CoA → 1-isohexadecanoyl-sn-glycerol 3-phosphate (14-methyl-pentadecanoyl, iso-C16) + Coenzyme A in the cytosol. isohexadecanoyl-glycerol-3-phosphate O-acyltransferase (EC 2.3.1.15), encoded by EPM1_RS20115. MetaNetX MNXR28667.
- 1-isohexadecanoyl-sn-glycerol 3-phosphate (14-methyl-pentadecanoyl, iso-C16) + fa6coa,Iso-C16:0 CoA Isohexadecanoyl-CoA → Coenzyme A + proton + 1,2-diisohexadecanoyl-sn-glycerol 3-phosphate (14-methyl-pentadecanoyl, iso-C16) in the cytosol. isohexadecanoyl-1-acylglycerol-3-phosphate O-acyltransferase (EC 2.3.1.51), encoded by EPM1_RS02095 or K7574_RS18760. MetaNetX MNXR28676.
- CTP + proton + 1,2-diisohexadecanoyl-sn-glycerol 3-phosphate (14-methyl-pentadecanoyl, iso-C16) → CDP-1,2-diisohexadecanoylglycerol (14-methyl-pentadecanoyl, iso-C16) + Diphosphate in the cytosol. isohexadecanoyl-phosphatidate cytidylyltransferase (EC 2.7.7.41), encoded by WP_005412740.1 or EPM1_RS02100 or K7574_RS18755 or EPM1_RS14095. MetaNetX MNXR80506.
- CDP-1,2-diisohexadecanoylglycerol (14-methyl-pentadecanoyl, iso-C16) + Glycerol 3-phosphate → CMP + proton + Phosphatidylglycerophosphate (14-methylpentadecanoyl, iso-C16) in the cytosol. isohexadecanoyl-CDPdiacylglycerolsn-glycerol-3-phosphate 3-phosphatidyltransferase (EC 2.7.8.5), encoded by WP_005414658.1 or EPM1_RS02075 or EPM1_RS13375 or WP_005412825.1. MetaNetX MNXR28721.
- Water + Phosphatidylglycerophosphate (14-methylpentadecanoyl, iso-C16) → Phosphatidylglycerol (14-methylpentadecanoyl, iso-C16) + hydrogenphosphate in the cytosol. isohexadecanoyl-Phosphatidylglycerophosphate phosphohydrolase (EC 3.1.3.27), encoded by WP_005412365.1 or EPM1_RS16530. MetaNetX MNXR28727.
- CDP-1,2-diisohexadecanoylglycerol (14-methyl-pentadecanoyl, iso-C16) + L-serine → CMP + proton + Phosphatidylserine (14-methyl-pentadecanoyl, iso-C16) in the cytosol. isohexadecanoyl-CDPdiacylglycerol-serine O-phosphatidyltransferase (EC 2.7.8.8), encoded by EPM1_RS07780 or EPM1_RS17900 or WP_005408007.1 or WP_014647547.1. MetaNetX MNXR28688.
- proton + Phosphatidylserine (14-methyl-pentadecanoyl, iso-C16) → Carbon dioxide + Phosphatidylethanolamine (14-methyl-pentadecanoyl, iso-C16) in the cytosol. isohexadecanoyl-phosphatidylserine decarboxylase (EC 4.1.1.65), encoded by WP_005414091.1 or EPM1_RS05890. MetaNetX MNXR28694.
- Glycerol 3-phosphate + fa11coa, Iso-C17:0 CoA Isoheptadecanoyl-CoA → 1-isoheptadecanoyl-sn-glycerol 3-phosphate (15-methyl-hexadecanoyl, iso-C17) + Coenzyme A in the cytosol. isoheptadecanoyl-glycerol-3-phosphate O-acyltransferase (EC 2.3.1.15), encoded by EPM1_RS20115. MetaNetX MNXR28662.
- 1-isoheptadecanoyl-sn-glycerol 3-phosphate (15-methyl-hexadecanoyl, iso-C17) + fa11coa, Iso-C17:0 CoA Isoheptadecanoyl-CoA → Coenzyme A + 1,2-diisoheptadecanoyl-sn-glycerol 3-phosphate (15-methyl-hexadecanoyl, iso-C17) in the cytosol. isoheptadecanoyl-1-acylglycerol-3-phosphate O-acyltransferase (EC 2.3.1.51), encoded by K7574_RS18760 or EPM1_RS02095. MetaNetX MNXR28672.
- CTP + proton + 1,2-diisoheptadecanoyl-sn-glycerol 3-phosphate (15-methyl-hexadecanoyl, iso-C17) → CDP-1,2-diisoheptadecanoylglycerol (15-methyl-hexadecanoyl, iso-C17) + Diphosphate in the cytosol. isoheptadecanoyl-phosphatidate cytidylyltransferase (EC 2.7.7.41), encoded by WP_005412740.1 or K7574_RS18755 or EPM1_RS14095 or EPM1_RS02100. MetaNetX MNXR80501.
- CDP-1,2-diisoheptadecanoylglycerol (15-methyl-hexadecanoyl, iso-C17) + Glycerol 3-phosphate → CMP + proton + Phosphatidylglycerophosphate (15-methyl-hexadecanoyl, iso-C17) in the cytosol. isoheptadecanoyl-CDPdiacylglycerolsn-glycerol-3-phosphate 3-phosphatidyltransferase (EC 2.7.8.5), encoded by WP_005412825.1 or EPM1_RS02075 or WP_005414658.1 or EPM1_RS13375. MetaNetX MNXR28716.
- Water + Phosphatidylglycerophosphate (15-methyl-hexadecanoyl, iso-C17) → Phosphatidylglycerol (15-methyl-hexadecanoyl, iso-C17) + hydrogenphosphate in the cytosol. isoheptadecanoyl-Phosphatidylglycerophosphate phosphohydrolase (EC 3.1.3.27), encoded by EPM1_RS16530 or WP_005412365.1. MetaNetX MNXR28722.
- CDP-1,2-diisoheptadecanoylglycerol (15-methyl-hexadecanoyl, iso-C17) + L-serine → CMP + proton + Phosphatidylserine (15-methyl-hexadecanoyl, iso-C17) in the cytosol. isoheptadecanoyl-CDPdiacylglycerol-serine O-phosphatidyltransferase (EC 2.7.8.8), encoded by WP_014647547.1 or WP_005408007.1 or EPM1_RS17900 or EPM1_RS07780. MetaNetX MNXR28683.
- proton + Phosphatidylserine (15-methyl-hexadecanoyl, iso-C17) → Carbon dioxide + Phosphatidylethanolamine (15-methyl-hexadecanoyl, iso-C17) in the cytosol. isoheptadecanoyl-phosphatidylserine decarboxylase (EC 4.1.1.65), encoded by WP_005414091.1 or EPM1_RS05890. MetaNetX MNXR28689.
- Glycerol 3-phosphate + Nicotinamide adenine dinucleotide ⇌ Dihydroxyacetone phosphate + proton + Nicotinamide adenine dinucleotide - reduced in the cytosol. Glycerol-3-Phosphate Dehydrogenase (NAD) (EC 1.1.1.94), encoded by EPM1_RS19775 or EPM1_RS19775. MetaNetX MNXR2438.
- Dihydroxyacetone phosphate + Water → glycerone + hydrogenphosphate in the cytosol. Alkaline Phosphatase (EC 3.1.3.1), encoded by EPM1_RS05740 or EPM1_RS02170 or WP_005414645.1 or WP_005414116.1. MetaNetX MNXR662.
- Glycerol 3-phosphate + Nicotinamide adenine dinucleotide phosphate → Dihydroxyacetone phosphate + proton + Nicotinamide adenine dinucleotide phosphate - reduced in the cytosol. glycerol-3-phosphate dehydrogenase (NADP) (EC 1.1.1.94), encoded by EPM1_RS19775 or EPM1_RS19775. Rhea 11099; KEGG R00844; MetaNetX MNXR99877.
- Glycerol 3-phosphate + Ubiquinone-8 → Dihydroxyacetone phosphate + Ubiquinol-8 in the cytosol. glycerol-3-phosphate dehydrogenase (ubiquinone-8) (EC 1.1.99.5), encoded by WP_005414548.1. MetaNetX MNXR69074.
- Glycerol 3-phosphate + Menaquinone 8 → Dihydroxyacetone phosphate + Menaquinol 8 in the cytosol. glycerol-3-phosphate dehydrogenase (menaquinone-8) (EC 1.1.99.5), encoded by EPM1_RS02710. MetaNetX MNXR26706.
- 2-Demethylmenaquinone 8 + Glycerol 3-phosphate → 2-Demethylmenaquinol 8 + Dihydroxyacetone phosphate in the cytosol. glycerol-3-phosphate dehydrogenase (demethylmenaquinone-8) (EC 1.1.99.5), encoded by EPM1_RS02710. MetaNetX MNXR69075.
- Flavin adenine dinucleotide oxidized + Glycerol 3-phosphate → Dihydroxyacetone phosphate + Flavin adenine dinucleotide reduced in the cytosol. glycerol 3 phosphate dehydrogenase FAD irreversible, encoded by EPM1_RS02710 or WP_005414548.1.
- CDP-1,2-ditetradecanoylglycerol + L-serine → CMP + proton + phosphatidylserine (ditetradecanoyl, n-C14:0) in the cytosol. Phosphatidylserine syntase (n-C14:0) (EC 2.7.8.8), encoded by EPM1_RS07780 or EPM1_RS17900 or WP_005408007.1 or WP_014647547.1. MetaNetX MNXR69813.
- proton + phosphatidylserine (ditetradecanoyl, n-C14:0) → Carbon dioxide + phosphatidylethanolamine (ditetradecanoyl, n-C14:0) in the cytosol. Phosphatidylserine decarboxylase (n-C14:0) (EC 4.1.1.65), encoded by EPM1_RS05890 or WP_005414091.1. MetaNetX MNXR69802.
- N-Acyl-L-amino acid + Water ⇌ R total + proton + L-2-Amino acid in the cytosol. N-Acyl-L-amino-acid amidohydrolase, encoded by WP_005412751.1 or EPM1_RS15490.
- 1,2-Diacyl-sn-glycerol (didodecanoyl, n-C12:0) + ATP → ADP + proton + 1,2-didodecanoyl-sn-glycerol 3-phosphate in the cytosol. diacylglycerol kinase (n-C12:0) (EC 2.7.1.107), encoded by EPM1_RS17290 or K7574_RS03595 or EPM1_RS08525 or WP_032967115.1 or K7574_RS11780. MetaNetX MNXR94179.
- 1,2-Diacyl-sn-glycerol (ditetradecanoyl, n-C14:0) + ATP → ADP + proton + 1,2-ditetradecanoyl-sn-glycerol 3-phosphate in the cytosol. diacylglycerol kinase (n-C14:0) (EC 2.7.1.107), encoded by EPM1_RS17290 or WP_032967115.1 or K7574_RS11780 or K7574_RS03595 or EPM1_RS08525. MetaNetX MNXR94180.
- 1,2-Diacyl-sn-glycerol (ditetradec-7-enoyl, n-C14:1) + ATP → ADP + proton + 1,2-ditetradec-7-enoyl-sn-glycerol 3-phosphate in the cytosol. diacylglycerol kinase (n-C14:1) (EC 2.7.1.107), encoded by EPM1_RS17290 or EPM1_RS08525 or K7574_RS03595 or WP_032967115.1 or K7574_RS11780. MetaNetX MNXR94181.
- 1,2-Diacyl-sn-glycerol (dihexadecanoyl, n-C16:0) + ATP → ADP + proton + 1,2-dihexadecanoyl-sn-glycerol 3-phosphate in the cytosol. diacylglycerol kinase (n-C16:0) (EC 2.7.1.107), encoded by K7574_RS11780 or WP_032967115.1 or EPM1_RS08525 or K7574_RS03595 or EPM1_RS17290. MetaNetX MNXR82117.
- 1,2-Diacyl-sn-glycerol (dihexadec-9-enoyl, n-C16:1) + ATP → ADP + proton + 1,2-dihexadec-9-enoyl-sn-glycerol 3-phosphate in the cytosol. diacylglycerol kinase (n-C16:1) (EC 2.7.1.107), encoded by EPM1_RS17290 or EPM1_RS08525 or K7574_RS03595 or WP_032967115.1 or K7574_RS11780. MetaNetX MNXR94182.
- 1,2-Diacyl-sn-glycerol (dioctadecanoyl, n-C18:0) + ATP → ADP + proton + 1,2-dioctadecanoyl-sn-glycerol 3-phosphate in the cytosol. diacylglycerol kinase (n-C18:0) (EC 2.7.1.107), encoded by K7574_RS11780 or WP_032967115.1 or EPM1_RS08525 or K7574_RS03595 or EPM1_RS17290. MetaNetX MNXR94183.
- 1,2-Diacyl-sn-glycerol (dioctadec-11-enoyl, n-C18:1) + ATP → ADP + proton + 1,2-dioctadec-11-enoyl-sn-glycerol 3-phosphate in the cytosol. diacylglycerol kinase (n-C18:1) (EC 2.7.1.107), encoded by EPM1_RS17290 or WP_032967115.1 or K7574_RS11780 or EPM1_RS08525 or K7574_RS03595. MetaNetX MNXR94184.
- (2-Aminoethyl)phosphonate + CTP + proton → CMP-2-aminoethylphosphonate + Diphosphate in the cytosol. Ethanolamine-Phosphate Cytidylyltransferase (EC 2.7.7.14), encoded by EPM1_RS05645.
- sn-Glycero-3-phosphocholine + Water → Choline + Glycerol 3-phosphate + proton in the cytosol. Glycerophosphodiester Phosphodiesterase (Glycerophosphocholine) (EC 3.1.4.2, 3.1.4.46), encoded by EPM1_RS00140 or WP_005411724.1. Rhea 16064; KEGG R01030; MetaNetX MNXR100410.
- Choline + Nicotinamide adenine dinucleotide phosphate ⇌ betaine aldehyde + proton + Nicotinamide adenine dinucleotide phosphate - reduced in the cytosol. Choline dehydrogenase (NADP), encoded by WP_005413855.1 or WP_005414464.1 or EPM1_RS03320 or EPM1_RS20240 or WP_005414167.1 or WP_032967111.1.
- sn-Glycero-3-phosphoethanolamine + Water → Ethanolamine + Glycerol 3-phosphate + proton in the cytosol. Glycerophosphodiester phosphodiesterase (Glycerophosphoethanolamine) (EC 3.1.4.46), encoded by EPM1_RS00140 or WP_005411724.1. MetaNetX MNXR2803.
- Glycerophosphoglycerol + Water → Glycerol 3-phosphate + Glycerol + proton in the cytosol. Glycerophosphodiester phosphodiesterase (Glycerophosphoglycerol) (EC 3.1.4.46), encoded by EPM1_RS00140 or WP_005411724.1. MetaNetX MNXR69183.
- cholesterol + Phosphatidylcholine → lysophosphatidylcholine + cholesterol ester in the cytosol. Phosphatidylcholine:Sterol O-Acyltransferase (EC 2.3.1.43), encoded by WP_005414797.1 or EPM1_RS01205. Rhea 21207; KEGG R02114.
- 2-Acyl-Sn-Glycero-3-Phosphocholine ⇌ lysophosphatidylcholine in the cytosol. Lysolecithin 2,3-acylmutase, encoded by glmM or EPM1_RS05970.
- 1,2-Dianteisoheptadecanoyl-sn-glycerol + ATP → ADP + proton + 1,2-dianteisoheptadecanoyl-sn-glycerol 3-phosphate (14-methyl-hexadecanoyl, anteiso-C17) in the cytosol. anteisoheptadecanoyl-Diacylglycerol kinase (EC 2.7.1.107), encoded by EPM1_RS17290 or K7574_RS03595 or EPM1_RS08525 or WP_032967115.1 or K7574_RS11780. MetaNetX MNXR28711.
- 1,2-Dianteisopentadecanoyl-sn-glycerol + ATP → ADP + proton + 1,2-dianteisopentadecanoyl-sn-glycerol 3-phosphate (12-methyl-tetradecanoyl, anteiso-C15) in the cytosol. anteisopentadecanoyl-Diacylglycerol kinase (EC 2.7.1.107), encoded by EPM1_RS17290 or EPM1_RS08525 or K7574_RS03595 or K7574_RS11780 or WP_032967115.1. MetaNetX MNXR28714.
- 1,2-Diisoheptadecanoyl-sn-glycerol + ATP → ADP + proton + 1,2-diisoheptadecanoyl-sn-glycerol 3-phosphate (15-methyl-hexadecanoyl, iso-C17) in the cytosol. isoheptadecanoyl-Diacylglycerol kinase (EC 2.7.1.107), encoded by EPM1_RS17290 or K7574_RS11780 or WP_032967115.1 or K7574_RS03595 or EPM1_RS08525. MetaNetX MNXR28710.
- 1,2-Diisohexadecanoyl-sn-glycerol + ATP → ADP + proton + 1,2-diisohexadecanoyl-sn-glycerol 3-phosphate (14-methyl-pentadecanoyl, iso-C16) in the cytosol. isohexadecanoyl-Diacylglycerol kinase (EC 2.7.1.107), encoded by K7574_RS03595 or EPM1_RS08525 or K7574_RS11780 or WP_032967115.1 or EPM1_RS17290. MetaNetX MNXR28715.
- 1,2-Diisopentadecanoyl-sn-glycerol + ATP → ADP + proton + 1,2-diisopentadecanoyl-sn-glycerol 3-phosphate (13-methyl-tetradecanoyl, iso-C15) in the cytosol. isopentadecanoyl-Diacylglycerol kinase (EC 2.7.1.107), encoded by K7574_RS11780 or WP_032967115.1 or K7574_RS03595 or EPM1_RS08525 or EPM1_RS17290. MetaNetX MNXR28713.
- 1,2-Diisotetradecanoyl-sn-glycerol + ATP → ADP + proton + 1,2-diisotetradecanoyl-sn-glycerol 3-phosphate (12-methyl-tridecanoyl, iso-C14) in the cytosol. isotetradecanoyl-Diacylglycerol kinase (EC 2.7.1.107), encoded by EPM1_RS17290 or K7574_RS11780 or WP_032967115.1 or EPM1_RS08525 or K7574_RS03595. MetaNetX MNXR28712.
- N-methylethanolaminium phosphate(1-) + CTP + proton ⇌ CDP-N-methylethanolamine + Diphosphate in the cytosol. CTP:N-methylethanolamine-phosphate cytidylyltransferase, encoded by EPM1_RS12855 or ispD.
- CTP + O-phosphonatoethanaminium(1-) + proton → CDP-ethanolamine(1-) + Diphosphate in the cytosol. Phosphoethanolamine Cytidyltransferase (EC 2.7.7.14), encoded by EPM1_RS05645. Rhea 24595; KEGG R02038; MetaNetX MNXR102498.
- 1-alkyl 2-acylglycerol + CDP-ethanolamine(1-) + proton → 1-alkyl 2-acylglycerol 3-phosphoethanolamine + CMP + Water in the cytosol. Alkyl Acylglycerol Phosphoethanolamine Transferase, encoded by mraY or EPM1_RS17535.
- CDP-ethanolamine(1-) + N-acylsphingosine → CMP + proton + Ceramide phosphoethanolamine in the cytosol. CDP-ethanolamine:N-acylsphingosine ethanolaminephosphotransferase, encoded by WP_032967018.1.

Subsystem: Glycerophospholipid metabolism